P. pastoris model iMT1026 v3 (27410/group-assignment-2021-group-8-malonic-acid-in-k-phaffii): Polyphosphate metabolism
Organism: Komagataella phaffii GS115
3 reactions and 4 genes.

reaction | equation | compartment | EC | gene rule | PMID
ATP:oligophosphate phosphotransferase | 5 Phosphate + 5 ATP <=> oligophosphate (5-P) + 5 ADP | vacuole | 2.7.4.1 | PAS_chr1-4_0017 or PAS_chr2-2_0420 or PAS_chr2-1_0668 | -
Endopolyhosphatase | 20 oligophosphate (5-P) <=> polyphosphate (100-P) + 20 H2O | vacuole | 3.6.1.10 | PAS_chr1-4_0017 | -
Exopolyphosphatase | oligophosphate (5-P) + 4 H2O => 5 Phosphate | vacuole | - | PAS_chr2-1_0101 | -